Tryptophan metabolism in Escherichia coli 93 001
Subsystem of AGORA2 Escherichia coli 93 001, a genome-scale metabolic model of Escherichia coli 93 001, version 2.01. It holds 18 reactions and 25 genes.

reaction | equation | compartment | EC | gene rule | PMID
5-Hydroxy-L-Tryptophan Decarboxy-Lyase | 5-hydroxy-L-tryptophan + H+ → CO2 + Serotonin | cytosol | 4.1.1.28 | EC93001_RS26500 or WP_001005582.1 | -
5-Hydroxykynurenamine Decarboxy-Lyase | 5-hydroxykynurenine + H+ → 5-Hydroxykynurenamine + CO2 | cytosol | 4.1.1.28 | EC93001_RS26500 or WP_001005582.1 | -
Acetyl Coenzyme A C-Acetyltransferase | 2 Acetyl-CoA ⇌ Acetoacetyl-CoA + CoA | cytosol | 2.3.1.9 | (EC93001_RS25865 or EC93001_RS17555) or (EC93001_RS20215 or WP_000656027.1 or EC93001_RS17555 or EC93001_RS25865) | -
anthranilate synthase | chorismate + L-glutamine → anthranilate + L-glutamate + H+ + Pyruvate | cytosol | 4.1.3.27 | 1005481.3.1986_2_5.peg or 1005481.3.1987_1.peg | -
anthranilate phosphoribosyltransferase | anthranilate + 5-Phospho-alpha-D-ribose 1-diphosphate → Diphosphate + N-(5-Phospho-D-ribosyl)anthranilate | cytosol | 2.4.2.18 | 1005481.3.1986_2_5.peg | -
phosphoribosylanthranilate isomerase | N-(5-Phospho-D-ribosyl)anthranilate ⇌ 1-(2-Carboxyphenylamino)-1-deoxy-D-ribulose 5-phosphate | cytosol | 5.3.1.24 | 1005481.3.1985_9_6.peg | -
indole-3-glycerol-phosphate synthase | 1-(2-Carboxyphenylamino)-1-deoxy-D-ribulose 5-phosphate + H+ → C-(3-Indolyl)-glycerol 3-phosphate + CO2 + H2O | cytosol | 4.1.1.48 | 1005481.3.1985_9_6.peg | -
tryptophan synthase (indoleglycerol phosphate) | C-(3-Indolyl)-glycerol 3-phosphate + L-serine → Glyceraldehyde 3-phosphate + H2O + L-tryptophan | cytosol | 4.2.1.20 | 1005481.3.1983_10.peg or 1005481.3.1984_11.peg | -
(1S,2R)-1-C-(indol-3-yl)glycerol 3-phosphate | C-(3-Indolyl)-glycerol 3-phosphate ⇌ Glyceraldehyde 3-phosphate + Indole | cytosol | 4.2.1.20 | (EC93001_RS11030 and EC93001_RS11035) or EC93001_RS03465 | -
tryptophan synthase (indole) | Indole + L-serine → H2O + L-tryptophan | cytosol | 4.2.1.122, 4.2.1.20 | (EC93001_RS11030 and EC93001_RS11035) or EC93001_RS03465 | -
L-Tryptophan Decarboxy-Lyase | H+ + L-tryptophan → CO2 + Tryptamine | cytosol | 4.1.1.28 | WP_001005582.1 or EC93001_RS26500 | -
Tryptophan 2-monooxygenase | O2 + L-tryptophan → CO2 + H2O + Indole-3-acetamide | cytosol | 1.13.12.3 | - | -
Tryptophanase (L-tryptophan) irreversible | H2O + L-tryptophan → Indole + Ammonium + Pyruvate | cytosol | - | - | -
anthranilate synthase 2 | chorismate + Ammonium → anthranilate + H2O + H+ + Pyruvate | cytosol | 4.1.3.27 | (EC93001_RS11045 and EC93001_RS11050) or (WP_000052201.1 or EC93001_RS03275) | -
5-(2-Formylethyl)-4,6-dihydroxypicolinate: NADP+ Oxidoreductase | 5-(beta-Formylethyl)-4,6-dihydroxypicolinate + H2O + NADP+ ⇌ 5-(beta-Carboxyethyl)-4,6-dihydroxypicolinate + 2 H+ + NADPH | cytosol | - | WP_000799956.1 or EC93001_RS23235 | -
5-(2-Formylethyl)-4,6-dihydroxypicolinate: NAD+ Oxidoreductase | 5-(beta-Formylethyl)-4,6-dihydroxypicolinate + H2O + NAD+ ⇌ 5-(beta-Carboxyethyl)-4,6-dihydroxypicolinate + 2 H+ + NADH | cytosol | - | WP_000799956.1 or EC93001_RS23235 | -
Catalase | 2 3-hydroxyanthranilate + 4 O2 → Cinnavalininate + 2 Hydrogen peroxide + 4 H+ + 2 superoxide | cytosol | 1.11.1.6 | EC93001_RS02720 or EC93001_RS13675 or EC93001_RS26430 or WP_000488340.1 | -
Picolinic Acid Decarboxylase | cis,cis-2-amino-3-(3-oxoprop-1-enyl)but-2-enedioate + H+ → 2-aminomuconate 6-semialdehyde(1-) + CO2 | cytosol | 4.1.1.45 | WP_001301499.1 | -

Genes: EC93001_RS26500, WP_001005582.1, EC93001_RS25865, EC93001_RS17555, EC93001_RS20215, WP_000656027.1, 1005481.3.1986_2_5.peg, 1005481.3.1987_1.peg, EC93001_RS11045, EC93001_RS11050, WP_000052201.1, EC93001_RS03275, WP_000799956.1, EC93001_RS23235, EC93001_RS02720, EC93001_RS13675, EC93001_RS26430, WP_000488340.1, 1005481.3.1985_9_6.peg, WP_001301499.1, 1005481.3.1983_10.peg, 1005481.3.1984_11.peg, EC93001_RS11030, EC93001_RS11035, EC93001_RS03465